One subsystem of 1138383.25 (emmamglass/ProbioticsAndWomensHealth), a genome-scale metabolic model of Mycobacterium paraintracellulare: 5 reactions and 8 genes.
The model file names no subsystems; reactions are grouped by the subsystem or pathway that their identifiers have in BiGG, VMH, KEGG or MetaCyc, so a group may be only a fragment of its pathway.
The model names genes by KEGG entries, such as lxy:O159_27230. These are probably homologs, not this organism's own genes.

reaction | equation | compartment | EC | gene rule | PMID
(R)-Prunasin beta-D-glucohydrolase | H2O + (R)-Prunasin ⇌ Mandelonitrile + ALPHA-D-GLUCOSE | cytosol | 3.2.1.118 | lxy:O159_27230 or mfol:DXT68_14260 or now:GBF35_11770 or mir:OCQ_50120 or psei:GCE65_08370 | -
amygdalin beta-glucosidase | (R)-Prunasin + ALPHA-D-GLUCOSE ⇌ (R)-Amygdalin + H2O | cytosol | 3.2.1.117 | lxy:O159_27230 or mfol:DXT68_14260 or now:GBF35_11770 or mir:OCQ_50120 or psei:GCE65_08370 | -
(5-Glutamyl)-peptide:amino-acid 5-glutamyltransferase | L-3-Cyanoalanine + L-Glutamate ⇌ gamma-Glutamyl-beta-cyanoalanine + H2O | cytosol | 2.3.2.2 | amd:AMED_0106 or mir:OCQ_06270 | -
alpha-Aminopropiononitrile aminohydrolase | alpha-Aminopropiononitrile + 2 H2O + H+ ⇌ NH3 + D-Alanine | cytosol | 3.5.5.1 | mmm:W7S_20220 | -
gamma-Amino-gamma-cyanobutanoate aminohydrolase | 4-Amino-4-cyanobutanoic acid + 2 H2O ⇌ D-Glutamate + NH3 | cytosol | 3.5.5.1 | mmm:W7S_20220 | -

Subsystem: Cyanoamino acid metabolism